Lactobacillus delbrueckii subsp. bulgaricus strain Vib44 (Tjmoutinho/Lactobacillus): Vitamin B6 metabolism
Organism: Lactobacillus delbrueckii subsp. bulgaricus
7 reactions and 5 genes.
The model file names no subsystems; reactions are grouped by the subsystem or pathway that their identifiers have in BiGG, VMH, KEGG or MetaCyc, so a group may be only a fragment of its pathway.

1. D-erythrose 4-phosphate:NAD+ oxidoreductase (rxn01331_c), EC 1.2.1.72
   H2O + NAD + D-Erythrose4-phosphate -> NADH + 2 H+ + 4-Phosphoerythronate  (cytosol)
   Genes: 1585_._11_._peg_._597

2. ATP:pyridoxal 5'-phosphotransferase (rxn00124_c), EC 2.7.1.35
   ATP + Pyridoxal <-> ADP + Pyridoxal phosphate + H+  (cytosol)
   Genes: 1585_._11_._peg_._1864 or 1585_._11_._peg_._2047

3. O-Phospho-4-hydroxy-L-threonine phospho-lyase (adding water) (rxn03446_c), EC 4.2.3.1
   H2O + 4-(Phosphonooxy)-threonine -> Phosphate + 4-Hydroxy-L-threonine  (cytosol)
   Genes: 1585_._11_._peg_._2046

4. ATP:pyridoxine 5'-phosphotransferase (rxn01396_c), EC 2.7.1.-, 2.7.1.35
   ATP + Pyridoxol <-> ADP + H+ + Pyridoxine phosphate  (cytosol)
   Genes: 1585_._11_._peg_._1864 or 1585_._11_._peg_._2047

5. ATP:pyridoxal 5'-phosphotransferase (rxn01807_c), EC 2.7.1.35
   ATP + PM <-> ADP + H+ + Pyridoxamine phosphate  (cytosol)
   Genes: 1585_._11_._peg_._1864 or 1585_._11_._peg_._2047

6. O-Phospho-4-hydroxy-L-threonine:2-oxoglutarate aminotransferase (rxn03445_c), EC 2.6.1.52
   2-Oxoglutarate + 4-(Phosphonooxy)-threonine <-> L-Glutamate + 2-Oxo-3-hydroxy-4-phosphobutanoate  (cytosol)
   Genes: 1585_._11_._peg_._1472

7. Pyridoxal 5-phosphate synthase (rxn05144_c)
   L-Glutamine + Glyceraldehyde3-phosphate + D-Ribulose5-phosphate -> 3 H2O + Phosphate + Pyridoxal phosphate + L-Glutamate + H+  (cytosol)